Cardiolipin Biosynthesis CL(18:4(6Z,9Z,12Z,15Z)/18:4(6Z,9Z,12Z,15Z)/16:1(9Z)/20:5(5Z,8Z,11Z,14Z,17Z)) (SMP0660644)

Organism: Rattus norvegicus
Category: Metabolite Pathway / Metabolic

Description:
Cardiolipin (CL) is an important component of the inner mitochondrial membrane where it constitutes about 20% of the total lipid composition. It is essential for the optimal function of numerous enzymes that are involved in mitochondrial energy metabolism (Wikipedia). Cardiolipin biosynthesis occurs mainly in the mitochondria, but there also exists an alternative synthesis route for CDP-diacylglycerol that takes place in the endoplasmic reticulum. This second route may supplement this pathway. All membrane-localized enzymes are coloured dark green in the image. First, dihydroxyacetone phosphate (or glycerone phosphate) from glycolysis is used by the cytosolic enzyme glycerol-3-phosphate dehydrogenase [NAD(+)] to synthesize sn-glycerol 3-phosphate. Second, the mitochondrial outer membrane enzyme glycerol-3-phosphate acyltransferase esterifies an acyl-group to the sn-1 position of sn-glycerol 3-phosphate to form 1-acyl-sn-glycerol 3-phosphate (lysophosphatidic acid or LPA). Third, the enzyme 1-acyl-sn-glycerol-3-phosphate acyltransferase converts LPA into phosphatidic acid (PA or 1,2-diacyl-sn-glycerol 3-phosphate) by esterifying an acyl-group to the sn-2 position of the glycerol backbone. PA is then transferred to the inner mitochondrial membrane to continue cardiolipin synthesis. Fourth, magnesium-dependent phosphatidate cytidylyltransferase catalyzes the conversion of PA into CDP-diacylglycerol. Fifth, CDP-diacylglycerol--glycerol-3-phosphate 3-phosphatidyltransferase synthesizes phosphatidylglycerophosphate (PGP). Sixth, phosphatidylglycerophosphatase and protein-tyrosine phosphatase dephosphorylates PGP to form phosphatidylglycerol (PG). Last, cardiolipin synthase catalyzes the synthesis of cardiolipin by transferring a phosphatidyl group from a second CDP-diacylglycerol to PG. It requires a divalent metal cation cofactor.

References:
PMID 15057822, PMID 22673903, PMID 15489334, PMID 15632090